Transport, ABC system in an organism or community that the file does not name
Subsystem of SRR9220682.asm1 (Gibbons-Lab/2021_microbiome_course_data), a genome-scale metabolic model of an organism or community that the file does not name. It holds 6 reactions and 12 genes.
The model file names no subsystems; reactions are grouped by the subsystem or pathway that their identifiers have in BiGG, VMH, KEGG or MetaCyc, so a group may be only a fragment of its pathway.

1. GABA transport via ABC system  periplasm
   4-Aminobutanoate [periplasm] + ATP [cytosol] + H2O [cytosol] → 4-Aminobutanoate [cytosol] + ADP [cytosol] + H+ [cytosol] + Phosphate [cytosol]
   Genes: k141_112_3 and k141_47_71

2. L Alaninylglutamate  LalaLglu  transport via ABC system  periplasm
   L-alanine-L-glutamate [periplasm] + ATP [cytosol] + H2O [cytosol] → L-alanine-L-glutamate [cytosol] + ADP [cytosol] + H+ [cytosol] + Phosphate [cytosol]
   Genes: (k141_42_51 and k141_42_54 and k141_5_45 and k141_5_46 and k141_5_49) or (k141_42_51 and k141_5_45 and k141_5_46 and k141_5_47 and k141_5_49)

3. Carnosine transport via ABC system  periplasm
   ATP [cytosol] + L-Carnosine [periplasm] + H2O [cytosol] → ADP [cytosol] + L-Carnosine [cytosol] + H+ [cytosol] + Phosphate [cytosol]
   Genes: (k141_42_51 and k141_42_54 and k141_5_45 and k141_5_46 and k141_5_49) or (k141_42_51 and k141_5_45 and k141_5_46 and k141_5_47 and k141_5_49)

4. Phenylacetaldehyde transport via ABC system  periplasm
   ATP [cytosol] + H2O [cytosol] + Phenylacetaldehyde [periplasm] → ADP [cytosol] + H+ [cytosol] + Phenylacetaldehyde [cytosol] + Phosphate [cytosol]
   Genes: k141_18_3

5. Phenyl ethylamine transport via ABC system  periplasm
   ATP [cytosol] + H2O [cytosol] + Phenethylamine [periplasm] → ADP [cytosol] + H+ [cytosol] + Phenethylamine [cytosol] + Phosphate [cytosol]
   Genes: k141_18_3

6. Urea transport via ABC system (periplasm)
   ATP [cytosol] + H2O [cytosol] + Urea [periplasm] → ADP [cytosol] + H+ [cytosol] + Phosphate [cytosol] + Urea [cytosol]
   Genes: k141_12_101 and k141_12_102 and k141_12_99

Genes: k141_112_3, k141_47_71, k141_42_51, k141_42_54, k141_5_45, k141_5_46, k141_5_49, k141_5_47, k141_18_3, k141_12_101, k141_12_102, k141_12_99